KBase model GCF_000012745.1: Valine, leucine and isoleucine degradation
Organism: Thiobacillus denitrificans ATCC 25259
5 reactions and 2 genes.
The model file names no subsystems; reactions are grouped by the subsystem or pathway that their identifiers have in BiGG, VMH, KEGG or MetaCyc, so a group may be only a fragment of its pathway.

- 2-Oxoglutarate + L-Isoleucine ⇌ L-Glutamate + 3MOP in the cytosol. L-Isoleucine:2-oxoglutarate aminotransferase (EC 2.6.1.42), encoded by TBD_RS10715. KEGG R02199.
- 2-Oxoglutarate + L-Valine ⇌ L-Glutamate + 3-Methyl-2-oxobutanoate in the cytosol. L-Valine:2-oxoglutarate aminotransferase (EC 2.6.1.42, 2.6.1.6), encoded by TBD_RS10715. KEGG R01214.
- 2-Oxoglutarate + L-Leucine ⇌ L-Glutamate + 4MOP in the cytosol. L-Leucine:2-oxoglutarate aminotransferase (EC 2.6.1.42, 2.6.1.6, 2.6.1.67), encoded by TBD_RS10715. KEGG R01090.
- H2O + Methacrylyl-CoA ⇌ (S)-3-Hydroxyisobutyryl-CoA in the cytosol. (S)-3-Hydroxyisobutyryl-CoA hydro-lyase (EC 4.2.1.17), encoded by TBD_RS13410. KEGG R04224.
- 2-methyl-3-hydroxy-butyryl-CoA ⇌ H2O + Tiglyl-CoA in the cytosol. (2S,3S)-3-Hydroxy-2-methylbutanoyl-CoA hydro-liase (EC 4.2.1.17), encoded by TBD_RS13410. KEGG R04204.